One subsystem of SRR9275062.asm1 (Gibbons-Lab/2021_microbiome_course_data), a genome-scale metabolic model of an organism or community that the file does not name: 43 reactions and 34 genes.
The model file names no subsystems; reactions are grouped by the subsystem or pathway that their identifiers have in BiGG, VMH, KEGG or MetaCyc, so a group may be only a fragment of its pathway.

1. 3-hydroxyacyl-[acyl-carrier-protein] dehydratase (n-C8:0), EC 2.3.1.-, 2.3.1.85, 2.3.1.86, 4.2.1.58, 4.2.1.59, 4.2.1.61
   (R)-3-Hydroxyoctanoyl-[acyl-carrier protein] -> H2O + Trans-Oct-2-enoyl-[acyl-carrier protein]  (cytosol)
   Genes: k141_98_3

2. Enoyl-[acyl-carrier-protein] reductase (NADH) (n-C8:0), EC 2.3.1.-
   H+ + NADH + Trans-Oct-2-enoyl-[acyl-carrier protein] -> NAD+ + Octanoyl-ACP (n-C8:0ACP)  (cytosol)
   Genes: k141_92_60

3. Fatty-acyl-ACP hydrolase, EC 3.1.2.21
   H2O + Octanoyl-ACP (n-C8:0ACP) -> Acyl carrier protein + H+ + Octanoate (n-C8:0)  (cytosol)

4. Acyl-[acyl-carrier-protein] synthetase  (n-C14:1), EC 6.2.1.20
   Acyl carrier protein + ATP + Tetradecenoate (n-C14:1) -> AMP + Diphosphate + Cis-tetradec-7-enoyl-[acyl-carrier protein] (n-C14:1)  (cytosol)
   Genes: k141_104_144 or k141_104_166 or k141_70_26 or (k141_104_166 and k141_153_71)

5. Acyl-[acyl-carrier-protein] synthetase  (n-C16:1)
   Acyl carrier protein + ATP + Hexadecenoate (n-C16:1) -> AMP + Cis-hexadec-9-enoyl-[acyl-carrier protein] (n-C16:1) + Diphosphate  (cytosol)
   Genes: k141_104_144 or k141_104_166 or k141_70_26 or (k141_104_166 and k141_153_71)

6. Acyl-[acyl-carrier-protein] synthetase  (n-C12:0), EC 6.2.1.
   Acyl carrier protein + ATP + Dodecanoate (n-C12:0) -> AMP + Dodecanoyl-ACP (n-C12:0ACP) + Diphosphate  (cytosol)
   Genes: k141_104_144 or k141_104_166 or k141_70_26 or (k141_104_166 and k141_153_71)

7. Acyl-[acyl-carrier-protein] synthetase  (n-C8:0), EC 6.2.1.
   Acyl carrier protein + ATP + Octanoate (n-C8:0) -> AMP + Octanoyl-ACP (n-C8:0ACP) + Diphosphate  (cytosol)
   Genes: k141_104_144 or k141_104_166 or k141_70_26 or (k141_104_166 and k141_153_71)

8. D-alanine-D-alanine ligase (reversible), EC 6.3.2.4
   2 D-Alanine + ATP <-> ADP + D-Alanyl-D-alanine + H+ + Phosphate  (cytosol)
   Genes: k141_106_87

9. UDP-N-acetylmuramoyl-L-alanyl-D-glutamyl-meso-2,6-diaminopimeloyl-D-alanyl-D-alanine synthetase, EC 6.3.2.10
   D-Alanyl-D-alanine + ATP + UDP-N-acetylmuramoyl-L-alanyl-D-gamma-glutamyl-meso-2,6-diaminopimelate -> ADP + H+ + Phosphate + UDP-N-acetylmuramoyl-L-alanyl-D-glutamyl-meso-2,6-diaminopimeloyl-D-alanyl-D-alanine  (cytosol)
   Genes: k141_106_54

10. Phospho-N-acetylmuramoyl-pentapeptide-transferase (meso-2,6-diaminopimelate), EC 2.7.8.13
   Undecaprenyl phosphate + UDP-N-acetylmuramoyl-L-alanyl-D-glutamyl-meso-2,6-diaminopimeloyl-D-alanyl-D-alanine -> Undecaprenyl-diphospho-N-acetylmuramoyl-L-alanyl-D-glutamyl-meso-2,6-diaminopimeloyl-D-alanyl-D-alanine + UMP  (cytosol)
   Genes: k141_67_60

11. UDP-N-acetylglucosamine-N-acetylmuramyl-(pentapeptide)pyrophosphoryl-undecaprenol N-acetylglucosamine transferase, EC 2.4.1.227
   UDP-N-acetyl-D-glucosamine + Undecaprenyl-diphospho-N-acetylmuramoyl-L-alanyl-D-glutamyl-meso-2,6-diaminopimeloyl-D-alanyl-D-alanine -> H+ + Undecaprenyl-diphospho-N-acetylmuramoyl-(N-acetylglucosamine)-L-ala-D-glu-meso-2,6-diaminopimeloyl-D-ala-D-ala + UDP  (cytosol)
   Genes: k141_67_63

12. Fatty-acid-CoA ligase (decanoate transport via vectoral Co-A coupling)
   ATP [cytosol] + CoA [cytosol] + Decanoate (n-C10:0) [periplasm] + H+ [periplasm] -> AMP [cytosol] + Decanoyl-CoA (n-C10:0CoA) [cytosol] + H+ [cytosol] + Diphosphate [cytosol]
   Genes: k141_153_71 or k141_44_75 or k141_75_10 or k141_94_7

13. Fatty-acid-CoA thioesterase (decanoate), EC 3.1.2.2
   Decanoyl-CoA (n-C10:0CoA) + H2O -> CoA + Decanoate (n-C10:0) + H+  (cytosol)

14. Fatty-acid-CoA ligase (dodecanoate transport via vectoral Co-A coupling)
   ATP [cytosol] + CoA [cytosol] + Dodecanoate (n-C12:0) [periplasm] + H+ [periplasm] -> AMP [cytosol] + Dodecanoyl-CoA (n-C12:0CoA) [cytosol] + H+ [cytosol] + Diphosphate [cytosol]
   Genes: k141_153_71 or k141_44_75 or k141_75_10 or k141_94_7

15. Fatty-acid-CoA thioesterase (dodecanoate), EC 3.1.2.2
   Dodecanoyl-CoA (n-C12:0CoA) + H2O -> CoA + Dodecanoate (n-C12:0) + H+  (cytosol)

16. Fatty-acid-CoA ligase (tetradecanoate transport via vectoral Co-A coupling)
   ATP [cytosol] + CoA [cytosol] + H+ [periplasm] + Tetradecanoate (n-C14:0) [periplasm] -> AMP [cytosol] + H+ [cytosol] + Diphosphate [cytosol] + Tetradecanoyl-CoA (n-C14:0CoA) [cytosol]
   Genes: k141_153_71 or k141_44_75 or k141_75_10 or k141_94_7

17. Fatty-acid-CoA thioesterase (tetradecanoate), EC 3.1.2.2
   H2O + Tetradecanoyl-CoA (n-C14:0CoA) -> CoA + H+ + Tetradecanoate (n-C14:0)  (cytosol)

18. Fatty-acid-CoA ligase (tetradecenoate transport via vectoral Co-A coupling)
   ATP [cytosol] + CoA [cytosol] + H+ [periplasm] + Tetradecenoate (n-C14:1) [periplasm] -> AMP [cytosol] + H+ [cytosol] + Diphosphate [cytosol] + Tetradecenoyl-CoA (n-C14:1CoA) [cytosol]
   Genes: k141_153_71 or k141_44_75 or k141_75_10 or k141_94_7

19. Fatty-acid-CoA thioesterase (tetradecenoate)
   H2O + Tetradecenoyl-CoA (n-C14:1CoA) -> CoA + H+ + Tetradecenoate (n-C14:1)  (cytosol)

20. Fatty-acid-CoA ligase (hexadecanoate transport via vectoral Co-A coupling)
   ATP [cytosol] + CoA [cytosol] + H+ [periplasm] + Hexadecanoate (n-C16:0) [periplasm] -> AMP [cytosol] + H+ [cytosol] + Palmitoyl-CoA (n-C16:0CoA) [cytosol] + Diphosphate [cytosol]
   Genes: k141_153_71 or k141_44_75 or k141_75_10 or k141_94_7

21. Fatty-acid-CoA thioesterase (hexadecanoate), EC 3.1.2.2, 3.1.2.22
   H2O + Palmitoyl-CoA (n-C16:0CoA) -> CoA + H+ + Hexadecanoate (n-C16:0)  (cytosol)

22. Fatty-acid-CoA ligase (hexadecenoate transport via vectoral Co-A coupling)
   ATP [cytosol] + CoA [cytosol] + H+ [periplasm] + Hexadecenoate (n-C16:1) [periplasm] -> AMP [cytosol] + H+ [cytosol] + Hexadecenoyl-CoA (n-C16:1CoA) [cytosol] + Diphosphate [cytosol]
   Genes: k141_153_71 or k141_44_75 or k141_75_10 or k141_94_7

23. Fatty-acid-CoA thioesterase (hexadecenoate)
   H2O + Hexadecenoyl-CoA (n-C16:1CoA) -> CoA + H+ + Hexadecenoate (n-C16:1)  (cytosol)

24. Fatty-acid-CoA ligase (octadecanoate transport via vectoral Co-A coupling)
   ATP [cytosol] + CoA [cytosol] + H+ [periplasm] + Octadecanoate (n-C18:0) [periplasm] -> AMP [cytosol] + H+ [cytosol] + Diphosphate [cytosol] + Stearoyl-CoA (n-C18:0CoA) [cytosol]
   Genes: k141_153_71 or k141_44_75 or k141_75_10 or k141_94_7

25. Fatty-acid-CoA thioesterase (octadecanoate), EC 3.1.2.2
   H2O + Stearoyl-CoA (n-C18:0CoA) -> CoA + H+ + Octadecanoate (n-C18:0)  (cytosol)

26. Fatty-acid-CoA ligase (octadecenoate transport via vectoral Co-A coupling)
   ATP [cytosol] + CoA [cytosol] + H+ [periplasm] + Octadecenoate (n-C18:1) [periplasm] -> AMP [cytosol] + H+ [cytosol] + Octadecenoyl-CoA (n-C18:1CoA) [cytosol] + Diphosphate [cytosol]
   Genes: k141_153_71 or k141_44_75 or k141_75_10 or k141_94_7

27. Fatty-acid-CoA ligase (hexanoate transport via vectoral Co-A coupling)
   ATP [cytosol] + CoA [cytosol] + H+ [periplasm] + Hexanoate (n-C6:0) [periplasm] -> AMP [cytosol] + H+ [cytosol] + Hexanoyl-CoA (n-C6:0CoA) [cytosol] + Diphosphate [cytosol]
   Genes: k141_153_71 or k141_44_75 or k141_75_10 or k141_94_7

28. Fatty-acid-CoA ligase (octanoate transport via vectoral Co-A coupling)
   ATP [cytosol] + CoA [cytosol] + H+ [periplasm] + Octanoate (n-C8:0) [periplasm] -> AMP [cytosol] + H+ [cytosol] + Octanoyl-CoA (n-C8:0CoA) [cytosol] + Diphosphate [cytosol]
   Genes: k141_153_71 or k141_44_75 or k141_75_10 or k141_94_7

29. Glucosamine-1-phosphate N-acetyltransferase, EC 2.3.1.157, 2.3.1.4
   Acetyl-CoA + D-Glucosamine 1-phosphate -> N-Acetyl-D-glucosamine 1-phosphate + CoA + H+  (cytosol)
   Genes: k141_153_55 or k141_86_137

30. UDP-N-acetylglucosamine diphosphorylase, EC 2.7.7.23
   N-Acetyl-D-glucosamine 1-phosphate + H+ + UTP -> Diphosphate + UDP-N-acetyl-D-glucosamine  (cytosol)
   Genes: k141_153_55 or k141_86_137

31. UDP-N-acetylglucosamine 1-carboxyvinyltransferase, EC 2.5.1.7
   Phosphoenolpyruvate + UDP-N-acetyl-D-glucosamine -> Phosphate + UDP-N-acetyl-3-O-(1-carboxyvinyl)-D-glucosamine  (cytosol)
   Genes: k141_63_32

32. UDP-N-acetylenolpyruvoylglucosamine reductase, EC 1.3.1.98
   H+ + NADPH + UDP-N-acetyl-3-O-(1-carboxyvinyl)-D-glucosamine -> NADP+ + UDP-N-acetylmuramate  (cytosol)
   Genes: k141_96_14

33. UDP-N-acetylmuramoyl-L-alanine synthetase, EC 6.3.2.8
   L-Alanine + ATP + UDP-N-acetylmuramate -> ADP + H+ + Phosphate + UDP-N-acetylmuramoyl-L-alanine  (cytosol)
   Genes: k141_67_61 or k141_67_64

34. UDP-N-acetylmuramoyl-L-alanyl-D-glutamate synthetase, EC 6.3.2.9
   ATP + D-Glutamate + UDP-N-acetylmuramoyl-L-alanine -> ADP + H+ + Phosphate + UDP-N-acetylmuramoyl-L-alanyl-D-glutamate  (cytosol)
   Genes: k141_67_61

35. UDP-N-acetylmuramoyl-L-alanyl-D-glutamyl-meso-2,6-diaminopimelate synthetase, EC 6.3.2.13
   Meso-2,6-Diaminoheptanedioate + ATP + UDP-N-acetylmuramoyl-L-alanyl-D-glutamate -> ADP + H+ + Phosphate + UDP-N-acetylmuramoyl-L-alanyl-D-gamma-glutamyl-meso-2,6-diaminopimelate  (cytosol)
   Genes: k141_67_59

36. UTP-glucose-1-phosphate uridylyltransferase (irreversible), EC 2.7.7.64, 2.7.7.9
   D-Glucose 1-phosphate + H+ + UTP -> Diphosphate + UDPglucose  (cytosol)
   Genes: k141_163_67 or k141_70_114

37. Glutamine-fructose-6-phosphate transaminase, EC 2.6.1.16
   D-Fructose 6-phosphate + L-Glutamine -> D-Glucosamine 6-phosphate + L-Glutamate  (cytosol)
   Genes: k141_70_164

38. Phosphoglucosamine mutase, EC 5.4.2.10
   D-Glucosamine 1-phosphate <-> D-Glucosamine 6-phosphate  (cytosol)
   Genes: k141_127_32 or k141_138_13

39. Glutamate racemase, EC 5.1.1.3
   D-Glutamate <-> L-Glutamate  (cytosol)
   Genes: k141_104_18

40. Mannose-1-phosphate guanylyltransferase (GDP), EC 2.7.7.22
   GDP + H+ + D-Mannose 1-phosphate -> GDP-D-mannose + Phosphate  (cytosol)
   Genes: k141_13_63 or k141_15_83 or k141_3_35 or k141_52_17 or k141_70_112

41. Myo-inositol 1-phosphatase, EC 3.1.3.25
   H2O + 1D-myo-Inositol 1-phosphate -> Myo-Inositol + Phosphate  (cytosol)
   Genes: k141_21_94 or k141_56_25

42. Undecaprenyl-diphosphatase
   H2O + Undecaprenyl diphosphate -> H+ + Phosphate + Undecaprenyl phosphate  (cytosol)
   Genes: k141_104_287

43. Undecaprenyl-diphosphatase (periplasm)
   H2O + Undecaprenyl diphosphate -> H+ + Phosphate + Undecaprenyl phosphate  (extracellular space)
   Genes: k141_104_287

Genes: k141_98_3, k141_104_144, k141_104_166, k141_70_26, k141_153_71, k141_106_87, k141_92_60, k141_44_75, k141_75_10, k141_94_7, k141_153_55, k141_86_137, k141_163_67, k141_70_114, k141_70_164, k141_104_18, k141_13_63, k141_15_83, k141_3_35, k141_52_17, k141_70_112, k141_21_94, k141_56_25, k141_67_60, k141_127_32, k141_138_13, k141_67_59, k141_63_32, k141_67_63, k141_67_61, k141_67_64, k141_96_14, k141_104_287, k141_106_54

Subsystem: Cell Envelope Biosynthesis